One subsystem of filtered-Reactions.tbl (DriesClose/Validation-PaRMMoSaHN), a genome-scale metabolic model of an organism or community that the file does not name: 46 reactions and 18 genes.

1. ATP:D-glucose 6-phosphotransferase, EC 2.7.1.1, 2.7.1.2
   ATP + D-Glucose => H+ + ADP + D-glucose-6-phosphate  (cytosol)
   Genes: BCPNCO_13295

2. D-glucose-6-phosphate aldose-ketose-isomerase, EC 5.3.1.9
   D-glucose-6-phosphate <=> D-fructose-6-phosphate  (cytosol)
   Genes: BCPNCO_13750

3. beta-D-Glucose 6-phosphate ketol-isomerase, EC 5.3.1.9
   beta-D-Glucose 6-phosphate <=> D-fructose-6-phosphate  (cytosol)
   Genes: BCPNCO_13750

4. alpha-D-Glucose 6-phosphate ketol-isomerase, EC 5.3.1.9
   D-glucose-6-phosphate <=> beta-D-Glucose 6-phosphate  (cytosol)
   Genes: BCPNCO_13750

5. 2-phospho-D-glycerate hydro-lyase (phosphoenolpyruvate-forming), EC 4.2.1.11
   2-Phospho-D-glycerate <=> H2O + Phosphoenolpyruvate  (cytosol)
   Genes: BCPNCO_03815

6. ATP:pyruvate 2-O-phosphotransferase, EC 2.7.1.40
   H+ + ADP + Phosphoenolpyruvate => Pyruvate + ATP  (cytosol)
   Genes: BCPNCO_02830 or BCPNCO_05470

7. (S)-Lactate:NAD+ oxidoreductase, EC 1.1.1.27
   NAD + L-Lactate <=> H+ + Pyruvate + NADH  (cytosol)
   Genes: BCPNCO_01485 or BCPNCO_18135

8. GTP:pyruvate 2-O-phosphotransferase, EC 2.7.1.40
   H+ + Phosphoenolpyruvate + GDP => Pyruvate + GTP  (cytosol)
   Genes: BCPNCO_02830 or BCPNCO_05470

9. CTP:pyruvate 2-O-phosphotransferase, EC 2.7.1.40
   H+ + Phosphoenolpyruvate + CDP => Pyruvate + CTP  (cytosol)
   Genes: BCPNCO_02830 or BCPNCO_05470

10. UTP:pyruvate 2-O-phosphotransferase, EC 2.7.1.40
   H+ + UDP + Phosphoenolpyruvate => Pyruvate + UTP  (cytosol)
   Genes: BCPNCO_02830 or BCPNCO_05470

11. ITP:pyruvate 2-O-phosphotransferase, EC 2.7.1.40
   H+ + Phosphoenolpyruvate + IDP => Pyruvate + ITP  (cytosol)
   Genes: BCPNCO_02830 or BCPNCO_05470

12. dATP:pyruvate 2-O-phosphotransferase, EC 2.7.1.40
   H+ + Phosphoenolpyruvate + dADP => Pyruvate + dATP  (cytosol)
   Genes: BCPNCO_02830 or BCPNCO_05470

13. dGTP:pyruvate 2-O-phosphotransferase, EC 2.7.1.40
   H+ + Phosphoenolpyruvate + dGDP => Pyruvate + dGTP  (cytosol)
   Genes: BCPNCO_02830 or BCPNCO_05470

14. NTP:pyruvate O2-phosphotransferase, EC 2.7.1.40
   H+ + Phosphoenolpyruvate + NDP => Pyruvate + NTP  (cytosol)
   Genes: BCPNCO_02830 or BCPNCO_05470

15. Ethanol:NAD+ oxidoreductase, EC 1.1.1.1
   NAD + Ethanol <=> H+ + NADH + Acetaldehyde  (cytosol)
   Genes: BCPNCO_19285 or BCPNCO_19935

16. acetaldehyde:NAD+ oxidoreductase (CoA-acetylating), EC 1.2.1.10
   NAD + CoA + Acetaldehyde <=> H+ + NADH + Acetyl-CoA  (cytosol)
   Genes: BCPNCO_19285 or BCPNCO_19935

17. acetyl-CoA:phosphate acetyltransferase, EC 2.3.1.8
   Phosphate + Acetyl-CoA <=> CoA + Acetylphosphate  (cytosol)
   Genes: BCPNCO_08995

18. ATP:D-fructose 6-phosphotransferase, EC 2.7.1.4
   ATP + D-Fructose => H+ + ADP + D-fructose-6-phosphate  (cytosol)
   Genes: BCPNCO_02355

19. Glycerol:NAD+ oxidoreductase, EC 1.1.1.1
   NAD + Glycerol <=> H+ + NADH + D-Glyceraldehyde  (cytosol)
   Genes: BCPNCO_16855 or BCPNCO_16860 or BCPNCO_17335 or BCPNCO_19285 or BCPNCO_19935

20. D-Glyceraldehyde-3-phosphate:NAD+ oxidoreductase(phosphorylating), EC 1.2.1.12
   Phosphate + NAD + Glyceraldehyde3-phosphate <=> H+ + NADH + 1,3-Bisphospho-D-glycerate  (cytosol)
   Genes: BCPNCO_03795

21. ATP:3-phospho-D-glycerate 1-phosphotransferase, EC 2.7.2.3
   ATP + 3-Phosphoglycerate <=> ADP + 1,3-Bisphospho-D-glycerate  (cytosol)
   Genes: BCPNCO_03800

22. butanal:NAD+ oxidoreductase (CoA-acylating), EC 1.2.1.57
   NAD + CoA + Butanal <=> H+ + NADH + Butyryl-CoA  (cytosol)
   Genes: BCPNCO_19285 or BCPNCO_19935

23. D-Ribulose-5-phosphate 3-epimerase, EC 5.1.3.1
   D-Ribulose5-phosphate <=> D-Xylulose5-phosphate  (cytosol)
   Genes: BCPNCO_08930

24. ATP:beta-D-glucose 6-phosphotransferase, EC 2.7.1.1, 2.7.1.2
   ATP + beta-D-Glucose => H+ + ADP + beta-D-Glucose 6-phosphate  (cytosol)
   Genes: BCPNCO_13295

25. Retinol:NAD+ oxidoreductase, EC 1.1.1.1
   NAD + Retinol <=> H+ + NADH + Retinal  (cytosol)
   Genes: BCPNCO_19285 or BCPNCO_19935

26. Propane-1,3-diol:NAD+ 1-oxidoreductase, EC 1.1.1.1
   H+ + NADH + Propanal <=> NAD + Optal  (cytosol)
   Genes: BCPNCO_19285 or BCPNCO_19415 or BCPNCO_19935

27. Phenylethylalcohol:NAD+ oxidoreductase, EC 1.1.1.1
   NAD + 2-phenylethanol <=> H+ + NADH + alpha-Tolualdehyde  (cytosol)
   Genes: BCPNCO_19285 or BCPNCO_19935

28. 3-Mercaptolactate:NAD+ oxidoreductase, EC 1.1.1.27
   NAD + 3-Mercaptolactate <=> H+ + NADH + Mercaptopyruvate  (cytosol)
   Genes: BCPNCO_01485 or BCPNCO_18135

29. 3-Phospho-D-erythronate hydro-lyase, EC 4.2.1.11
   3-Phospho-D-erythronate <=> H2O + Phosphoenol-4-deoxy-3-tetrulosonate  (cytosol)
   Genes: BCPNCO_03815

30. 4-Hydroxyphenylethanol:NAD+ oxidoreductase, EC 1.1.1.1
   NAD + Tyrosol <=> H+ + NADH + 4-Hydroxyphenylacetaldehyde  (cytosol)
   Genes: BCPNCO_19285 or BCPNCO_19935

31. rxn03282, EC 1.1.1.1
   NAD + 5beta-Cholestane-3alpha,7alpha,26-triol <=> H+ + NADH + 3alpha,7alpha-Dihydroxy-5beta-cholestan-26-al  (cytosol)
   Genes: BCPNCO_19285 or BCPNCO_19935

32. 3,4-Dihydroxyphenylethyleneglycol:NAD+ oxidoreductase, EC 1.1.1.1
   NAD + 3,4-Dihydroxyphenylethyleneglycol <=> H+ + NADH + 3,4-Dihydroxymandelaldehyde  (cytosol)
   Genes: BCPNCO_19285 or BCPNCO_19935

33. 3-Methylbutanol:NAD(P) oxidoreductase, EC 1.1.1.1
   NAD + Isoamyl alcohol <=> H+ + NADH + 3-Methylbutanal  (cytosol)
   Genes: BCPNCO_19285 or BCPNCO_19935

34. 1-hydroxymethylnaphthalene:NAD+ oxidoreductase, EC 1.1.1.1
   NAD + 1-Naphthalenemethanol <=> H+ + NADH + 1-Naphthaldehyde  (cytosol)
   Genes: BCPNCO_19285 or BCPNCO_19935

35. (2-naphthyl)methanol:NAD+ oxidoreductase, EC 1.1.1.1
   NAD + (2-Naphthyl)methanol <=> H+ + NADH + 2-Naphthaldehyde  (cytosol)
   Genes: BCPNCO_19285 or BCPNCO_19935

36. Trichloroethanol:NAD+ oxidoreductase, EC 1.1.1.1
   H+ + NADH + Chloral hydrate => H2O + NAD + Trichloroethanol  (cytosol)
   Genes: BCPNCO_19285 or BCPNCO_19935

37. alcophosphamide:NAD+ oxidoreductase, EC 1.1.1.1
   H+ + NADH + Aldophosphamide <=> NAD + Alcophosphamide  (cytosol)
   Genes: BCPNCO_19285 or BCPNCO_19935

38. 2-phenyl-1,3-propanediol monocarbamate:NAD+ oxidoreductase, EC 1.1.1.1
   NAD + 2-Phenyl-1,3-propanediol monocarbamate <=> H+ + NADH + 3-Carbamoyl-2-phenylpropionaldehyde  (cytosol)
   Genes: BCPNCO_19285 or BCPNCO_19935

39. 4-hydroxy-5-phenyltetrahydro-1,3-oxazin-2-one:NAD+ oxidoreductase, EC 1.1.1.1
   NAD + 4-Hydroxy-5-phenyltetrahydro-1,3-oxazin-2-one <=> H+ + NADH + 5-Phenyl-1,3-oxazinane-2,4-dione  (cytosol)
   Genes: BCPNCO_19285 or BCPNCO_19935

40. trans-3-Chloro-2-propene-1-ol:NAD+ oxidoreductase, EC 1.1.1.1
   NAD + trans-3-Chloro-2-propene-1-ol <=> H+ + NADH + 3-Chloroallyl aldehyde  (cytosol)
   Genes: BCPNCO_19285 or BCPNCO_19935

41. cis-3-Chloro-2-propene-1-ol:NAD+ oxidoreductase, EC 1.1.1.1
   NAD + cis-3-Chloro-2-propene-1-ol <=> H+ + NADH + cis-3-Chloroallyl aldehyde  (cytosol)
   Genes: BCPNCO_19285 or BCPNCO_19935

42. ATP:D-fructose 6-phosphotransferase, EC 2.7.1.4
   ATP + D-Fructose => H+ + ADP + 6-O-phosphonato-beta-D-fructofuranose  (cytosol)
   Genes: BCPNCO_02355

43. alpha-D-Glucose 6-phosphate ketol-isomerase, EC 5.3.1.9
   6-O-phosphonato-alpha-D-glucopyranose <=> 6-O-phosphonato-beta-D-fructofuranose  (cytosol)
   Genes: BCPNCO_13750

44. ATP:alpha-D-glucose 6-phosphotransferase, EC 2.7.1.1, 2.7.1.2
   ATP + ALPHA-D-GLUCOSE => H+ + ADP + 6-O-phosphonato-alpha-D-glucopyranose  (cytosol)
   Genes: BCPNCO_13295

45. ATP:D-fructose 6-phosphotransferase, EC 2.7.1.4
   ATP + FRUCTOSE => H+ + ADP + 6-O-phosphonato-beta-D-fructofuranose  (cytosol)
   Genes: BCPNCO_02355

46. Ribulose Phosphate 3 Epimerase, EC 5.1.3.1
   L-ribulose-5-phosphate <=> L-Xylulose 5-phosphate  (cytosol)
   Genes: BCPNCO_08930

Genes: BCPNCO_02830, BCPNCO_05470, BCPNCO_19285, BCPNCO_19935, BCPNCO_08995, BCPNCO_13295, BCPNCO_03815, BCPNCO_01485, BCPNCO_18135, BCPNCO_02355, BCPNCO_13750, BCPNCO_16855, BCPNCO_16860, BCPNCO_17335, BCPNCO_03795, BCPNCO_03800, BCPNCO_08930, BCPNCO_19415

Subsystem: heterolactic fermentation